One subsystem of eiAC560 (shakyawar/SupplMaterial_PhD), a genome-scale metabolic model of Leishmania major strain Friedlin: 14 reactions and 17 genes.
The model file names no subsystems; reactions are grouped by the subsystem or pathway that their identifiers have in BiGG, VMH, KEGG or MetaCyc, so a group may be only a fragment of its pathway.

1. Guanylate kinase (GMP:ATP), EC 2.7.4.8
   GMP + ATP ⇌ ADP + GDP  (endoplasmic Reticulum)
   Genes: LmjF36.2260 or LmjF33.1090

2. Adenylate kinase  mitochondrial, EC 2.7.4.3
   ATP + AMP ⇌ 2 ADP  (mitochondrion)

3. Nucleoside-diphophate kinase (ATP:IDP), EC 2.7.4.6
   ATP + H + dIDP ⇌ dITP + ADP  (nucleus)
   Genes: LmjF35.3870 and LmjF32.2950

4. Adenosine kinase, EC 2.7.1.20
   Adenosine + ATP ⇌ ADP + H + AMP  (endoplasmic Reticulum)
   Genes: (LmjF30.0880 or LmjF34.3600) or LmjF30.0890

5. Adenosine kinase, mitochondria, EC 2.7.1.20
   ATP + Adenosine ⇌ H + AMP + ADP  (mitochondrion)
   Genes: (LmjF30.0880 or LmjF30.0890) or LmjF34.3600

6. Adenosine kinase, EC 2.7.1.20
   Adenosine + ATP ⇌ ADP + H + AMP  (glycosome)
   Genes: (LmjF30.0880 or LmjF34.3600) or LmjF30.0890

7. Adenine phosphoribosyltransferase, EC 2.4.2.7
   Diphosphate + 5 Amino 1 5 Phospho D ribosyl imidazole 4 carboxamide ⇌ 5 Amino 4 imidazolecarboxyamide + 5 Phospho alpha D ribose 1 diphosphate  (cytoplasm)
   Genes: LmjF26.0140

8. Adenosine monophosphate deaminase, EC 3.5.4.6
   AMP + H2O ⇌ IMP + Ammonia  (glycosome)
   Genes: ((LmjF04.0280 or LmjF13.0980) or LmjF32.2550) or LmjF35.4800

9. IMP dehydrogenase, glycosome, EC 1.1.1.205
   Nicotinamide adenine dinucleotide + IMP + H2O → H + Nicotinamide adenine dinucleotide reduced + Xanthosine 5 phosphate  (glycosome)
   Genes: LmjF17.0725 or LmjF19.1560

10. Nucleoside diphosphate kinase  ATPIDP, EC 2.7.4.6
   ATP + IDP ⇌ ITP + ADP  (cytoplasm)
   Genes: LmjF35.3870 and LmjF32.2950

11. Phosphoribosylpyrophosphate synthetase, EC 2.7.6.1
   alpha D Ribose 5 phosphate + ATP → H + AMP + 5 Phospho alpha D ribose 1 diphosphate  (glycosome)
   Genes: LmjF36.5390 or LmjF33.1930

12. Hypoxanthine phosphoribosyltransferase (Hypoxanthine), EC 2.4.2.8
   5 Phospho alpha D ribose 1 diphosphate + Hypoxanthine → IMP + Diphosphate  (glycosome)
   Genes: LmjF21.0845

13. Deoxyadenosine kinase, EC 2.7.1.76
   Deoxyadenosine + ATP → ADP + dAMP + H  (cytoplasm)

14. Deoxyguanylate kinase (dGMP:ATP), EC 2.7.4.8
   dGMP + ATP ⇌ ADP + dGDP  (endoplasmic Reticulum)
   Genes: LmjF33.1090 or LmjF36.2260

Subsystem: Purine metabolism